Pantothenate and CoA biosynthesis in Escherichia coli (strain K12 / W3110 / ATCC 27325 / DSM 5911)
Subsystem of Path2Models BMID000000140427, a genome-scale metabolic model of Escherichia coli (strain K12 / W3110 / ATCC 27325 / DSM 5911). It holds 21 reactions and 24 genes.
The model assigns no subsystems; reactions are grouped by the KEGG pathway of their KEGG reaction, so a group may be only a fragment of its pathway. Arrows are two-way because the pipeline did not curate directions.

- H2O + 5,6-dihydrouracil ⇌ H(+) + N-carbamoyl-beta-alaninate in the intracellular. 5,6-Dihydrouracil amidohydrolase (EC 3.5.2.2), encoded by Y75_p2806.
- H(+) + 2 pyruvate ⇌ CO(2) + 2-acetyllactate in the intracellular. pyruvate:pyruvate acetaldehydetransferase (decarboxylating) (EC 2.2.1.6, 4.1.3.18), encoded by Y75_p0077 or Y75_p0078 or Y75_p3406 or Y75_p3503 or Y75_p3504.
- H(+) + 2-acetyllactate + NADPH ⇌ NADP(+) + 2,3-dihydroxy-3-methylbutanoate in the intracellular. 2,3-Dihydroxy-3-methylbutanoate:NADP+ oxidoreductase (isomerizing) (EC 1.1.1.86), encoded by Y75_p3401.
- 2,3-dihydroxy-3-methylbutanoate ⇌ H2O + 3-methyl-2-oxobutanoate in the intracellular. 2,3-Dihydroxy-3-methylbutanoate hydro-lyase (EC 4.2.1.9), encoded by Y75_p3404.
- 3-methyl-2-oxobutanoate + L-glutamate ⇌ L-valine zwitterion + 2-oxoglutarate in the intracellular. L-Valine:2-oxoglutarate aminotransferase (EC 2.6.1.42, 2.6.1.6), encoded by Y75_p3405 or Y75_p2256 or Y75_p3603.
- (6R)-5,10-methylenetetrahydrofolate + H2O + 3-methyl-2-oxobutanoate ⇌ (6S)-5,6,7,8-tetrahydrofolate + 2-dehydropantoate in the intracellular. 5,10-Methylenetetrahydrofolate:3-methyl-2-oxobutanoate hydroxymethyltransferase (EC 2.1.2.11), encoded by Y75_p0131.
- H(+) + NADPH + 2-dehydropantoate ⇌ NADP(+) + (R)-pantoate in the intracellular. (R)-Pantoate:NADP+ 2-oxidoreductase (EC 1.1.1.169), encoded by Y75_p0413.
- H(+) + diphosphate(3-) + AMP + (R)-pantothenate ⇌ beta-alanine zwitterion + ATP + (R)-pantoate in the intracellular. (R)-Pantoate:beta-alanine ligase (AMP-forming) (EC 6.3.2.1), encoded by Y75_p0130.
- H(+) + L-aspartate(1-) ⇌ CO(2) + beta-alanine zwitterion in the intracellular. L-aspartate 1-carboxy-lyase (beta-alanine-forming) (EC 4.1.1.11, 4.1.1.15), encoded by Y75_p1469 or Y75_p3660 or Y75_p0128.
- H2O + (R)-pantothenate ⇌ beta-alanine zwitterion + (R)-pantoate in the intracellular. Pantothenate amidohydrolase (EC 3.5.1.22), encoded by Y75_p0130.
- H(+) + N-[(R)-4-phosphonatopantothenoyl]-L-cysteinate ⇌ CO(2) + D-pantetheine 4'-phosphate in the intracellular. N-[(R)-4'-Phosphopantothenoyl]-L-cysteine carboxy-lyase (EC 4.1.1.36), encoded by Y75_p3535.
- H2O + holo-[acyl-carrier protein] ⇌ apo-[acyl-carrier protein] + D-pantetheine 4'-phosphate in the intracellular. [Acyl-carrier-protein] 4'-pantetheine-phosphohydrolase (EC 3.1.4.14), encoded by Y75_p0392.
- CoA + apo-[acyl-carrier protein] ⇌ adenosine 3',5'-bisphosphate + holo-[acyl-carrier protein] in the intracellular. CoA:apo-[acyl-carrier-protein] pantetheinephosphotransferase (EC 2.7.8.-, 2.7.8.7), encoded by Y75_p2516 or Y75_p3703.
- H(+) + D-pantetheine 4'-phosphate + ADP ⇌ pantetheine + ATP in the intracellular. ATP:pantothenate 4'-phosphotransferase (EC 2.7.1.33, 2.7.1.34), encoded by Y75_p3218.
- H(+) + ATP + D-pantetheine 4'-phosphate ⇌ diphosphate(3-) + 3'-dephospho-CoA(2-) in the intracellular. ATP:pantetheine-4'-phosphate adenylyltransferase (EC 2.7.7.3), encoded by Y75_p3540.
- H(+) + CoA + ADP ⇌ ATP + 3'-dephospho-CoA(2-) in the intracellular. ATP:dephospho-CoA 3'-phosphotransferase (EC 2.7.1.24), encoded by Y75_p0101.
- H2O + 3'-dephospho-CoA(2-) ⇌ 2 H(+) + AMP + D-pantetheine 4'-phosphate in the intracellular. Dephospho-CoA nucleotidohydrolase (EC 3.6.1.9), encoded by Y75_p3540.
- H(+) + diphosphate(3-) + AMP + N-[(R)-4-phosphonatopantothenoyl]-L-cysteinate ⇌ ATP + (R)-4'-phosphopantothenate + L-cysteine zwitterion in the intracellular. (R)-4'-Phosphopantothenate:L-cysteine ligase (EC 6.3.2.5), encoded by Y75_p3535.
- (R)-4'-phosphopantothenate + L-cysteine zwitterion + CTP(3-) ⇌ H(+) + diphosphate(3-) + CMP + N-[(R)-4-phosphonatopantothenoyl]-L-cysteinate in the intracellular. (R)-4'-Phosphopantothenate:L-cysteine ligase (EC 6.3.2.5), encoded by Y75_p3535.
- H(+) + N-[(R)-4-phosphonatopantothenoyl]-L-cysteinate + ADP ⇌ ATP + N-[(R)-pantothenoyl]-L-cysteinate in the intracellular. ATP:pantothenate 4'-phosphotransferase (EC 2.7.1.33), encoded by Y75_p3218.
- H(+) + (R)-4'-phosphopantothenate + ADP ⇌ ATP + (R)-pantothenate in the intracellular. ATP:pantothenate 4'-phosphotransferase (EC 2.7.1.33), encoded by Y75_p3218.